Transport, Outer Membrane Porin in Escherichia coli str. K-12 substr. MG1655 (part 1 of 2)
Subsystem of m9-EX_fru_e10.0Context_Model (extrevaro/e-merlin), a genome-scale metabolic model of Escherichia coli str. K-12 substr. MG1655. It holds 270 reactions and 7 genes.
The model file names no subsystems; reactions are grouped by the subsystem or pathway that their identifiers have in BiGG, VMH, KEGG or MetaCyc, so a group may be only a fragment of its pathway.

- (R)-Propane-1,2-diol [extracellular space] ⇌ (R)-Propane-1,2-diol [periplasm]. (R)-Propane-1,2-diol transport via diffusion (extracellular to periplasm), encoded by phoE or ompF or ompN or ompC.
- (S)-Propane-1,2-diol [extracellular space] ⇌ (S)-Propane-1,2-diol [periplasm]. (S)-Propane-1,2-diol transport via diffusion (extracellular to periplasm), encoded by phoE or ompF or ompN or ompC.
- 2',3'-Cyclic AMP [extracellular space] ⇌ 2',3'-Cyclic AMP [periplasm]. 23cAMP transport via diffusion (extracellular to periplasm), encoded by phoE or ompF or ompN or ompC.
- 2',3'-Cyclic CMP [extracellular space] ⇌ 2',3'-Cyclic CMP [periplasm]. 23cCMP transport via diffusion (extracellular to periplasm), encoded by phoE or ompF or ompN or ompC.
- 2',3'-Cyclic GMP [extracellular space] ⇌ 2',3'-Cyclic GMP [periplasm]. 23cGMP transport via diffusion (extracellular to periplasm), encoded by phoE or ompF or ompN or ompC.
- 2',3'-Cyclic UMP [extracellular space] ⇌ 2',3'-Cyclic UMP [periplasm]. 23cUMP transport via diffusion (extracellular to periplasm), encoded by phoE or ompF or ompN or ompC.
- 2,3-diaminopropionate [extracellular space] ⇌ 2,3-diaminopropionate [periplasm]. 2,3-diaminopropionate transport via diffusion, encoded by phoE or ompF or ompN or ompC.
- Meso-2,6-Diaminoheptanedioate [extracellular space] ⇌ Meso-2,6-Diaminoheptanedioate [periplasm]. Meso-2,6-Diaminoheptanedioate transport via diffusion (extracellular to periplasm), encoded by phoE or ompF or ompN or ompC.
- 3,4-Dihydroxyphenylacetaldehyde [extracellular space] ⇌ 3,4-Dihydroxyphenylacetaldehyde [periplasm]. Dihydroxyphenylacetaldehyde transport via diffusion (extracellular to periplasm), encoded by phoE or ompF or ompN or ompC.
- 3 AMP C10H12N5O7P [extracellular space] ⇌ 3 AMP C10H12N5O7P [periplasm]. 3AMP transport via diffusion (extracellular to periplasm), encoded by phoE or ompF or ompN or ompC.
- 3 CMP C9H12N3O8P [extracellular space] ⇌ 3 CMP C9H12N3O8P [periplasm]. 3CMP transport via diffusion (extracellular to periplasm), encoded by phoE or ompF or ompN or ompC.
- Guanosine 3 phosphate C10H12N5O8P [extracellular space] ⇌ Guanosine 3 phosphate C10H12N5O8P [periplasm]. 3GMP transport via diffusion (extracellular to periplasm), encoded by phoE or ompF or ompN or ompC.
- 5-Methylthio-D-ribose [extracellular space] ⇌ 5-Methylthio-D-ribose [periplasm]. 5-Methylthio-D-ribose transport via proton diffusion (extracellular to periplasm), encoded by phoE or ompF or ompN or ompC.
- 4-Aminobutanoate [extracellular space] ⇌ 4-Aminobutanoate [periplasm]. 4-aminobutyrate transport via diffusion (extracellular to periplasm), encoded by phoE or ompF or ompN or ompC.
- 3-Hydroxypropanoate [extracellular space] ⇌ 3-Hydroxypropanoate [periplasm]. 3-hydroxypropionate transport via diffusion (extracellular to periplasm), encoded by phoE or ompF or ompN or ompC.
- Acetoacetate [extracellular space] ⇌ Acetoacetate [periplasm]. Acetoacetate transport via diffusion (extracellular to periplasm), encoded by phoE or ompF or ompN or ompC.
- Acetaldehyde [extracellular space] ⇌ Acetaldehyde [periplasm]. Acetaldehyde transport via diffusion (extracellular to periplasm), encoded by phoE or ompF or ompN or ompC.
- N-Acetyl-D-galactosamine 1-phosphate [extracellular space] ⇌ N-Acetyl-D-galactosamine 1-phosphate [periplasm]. N-acetyl-D-galactosamine 1-phosphate transport via diffusion (extracellular to periplasm), encoded by phoE or ompF or ompN or ompC.
- N-Acetyl-D-galactosamine [extracellular space] ⇌ N-Acetyl-D-galactosamine [periplasm]. N-acetyl-D-galactosamine transport via diffusion (extracellular to periplasm), encoded by phoE or ompF or ompN or ompC.
- N-Acetyl-D-glucosamine 1-phosphate [extracellular space] ⇌ N-Acetyl-D-glucosamine 1-phosphate [periplasm]. N-acetyl-D-glucosamine 1-phosphate transport via diffusion (extracellular to periplasm), encoded by phoE or ompF or ompN or ompC.
- N-Acetyl-D-glucosamine [extracellular space] ⇌ N-Acetyl-D-glucosamine [periplasm]. N-Acetyl-D-glucosamine transport via diffusion (extracellular to periplasm), encoded by phoE or ompF or ompN or ompC.
- N-Acetyl-D-mannosamine [extracellular space] ⇌ N-Acetyl-D-mannosamine [periplasm]. N-acetyl-D-mannosamine transport via diffusion (extracellular to periplasm), encoded by phoE or ompF or ompN or ompC.
- N-Acetylmuramate [extracellular space] → N-Acetylmuramate [periplasm]. N-acetylmuramate transport via diffusion (extracellular to periplasm), encoded by phoE or ompF or ompN or ompC.
- L-alanine-D-glutamate-meso-2,6-diaminoheptanedioate [extracellular space] ⇌ L-alanine-D-glutamate-meso-2,6-diaminoheptanedioate [periplasm]. LalaDgluMdap (tripeptide) transport via diffusion (extracellular to periplasm), encoded by phoE or ompF or ompN or ompC.
- 3 UMP C9H11N2O9P [extracellular space] ⇌ 3 UMP C9H11N2O9P [periplasm]. 3UMP transport via diffusion (extracellular to periplasm), encoded by phoE or ompF or ompN or ompC.
- 4-Hydroxyphenylacetaldehyde [extracellular space] ⇌ 4-Hydroxyphenylacetaldehyde [periplasm]. 4-hydroxyphenylacetaldehyde transport via diffusion (extracellular to periplasm), encoded by phoE or ompF or ompN or ompC.
- L-alanine-D-glutamate-meso-2,6-diaminoheptanedioate-D-alanine [extracellular space] ⇌ L-alanine-D-glutamate-meso-2,6-diaminoheptanedioate-D-alanine [periplasm]. LalaDgluMdapDala (pentapeptide) transport via diffusion (extracellular to periplasm), encoded by phoE or ompF or ompN or ompC.
- 5-Dehydro-D-gluconate [extracellular space] ⇌ 5-Dehydro-D-gluconate [periplasm]. 5-Dehydro-D-gluconate transport via diffusion (extracellular to periplasm), encoded by phoE or ompF or ompN or ompC.
- Agmatine [extracellular space] ⇌ Agmatine [periplasm]. Agmatine transport via diffusion (extracellular to periplasm), encoded by phoE or ompF or ompN or ompC.
- O-Acetyl-L-serine [extracellular space] ⇌ O-Acetyl-L-serine [periplasm]. O-Acetyl-L-serine transport via diffusion (extracellular to periplasm), encoded by phoE or ompF or ompN or ompC.
- Acetate [extracellular space] ⇌ Acetate [periplasm]. Acetate transport via diffusion (extracellular to periplasm), encoded by phoE or ompF or ompN or ompC.
- 2-Oxoglutarate [extracellular space] ⇌ 2-Oxoglutarate [periplasm]. Alpha-ketoglutarate transport via diffusion (extracellular to periplasm), encoded by phoE or ompF or ompN or ompC.
- Adenine [extracellular space] ⇌ Adenine [periplasm]. Adenine transport via diffusion (extracellular to periplasm), encoded by phoE or ompF or ompN or ompC.
- D-Alanyl-D-alanine [extracellular space] ⇌ D-Alanyl-D-alanine [periplasm]. D-alanyl-D-alanine (DalaDala) transport via diffusion (extracellular to periplasm), encoded by phoE or ompF or ompN or ompC.
- L-Alanine [extracellular space] ⇌ L-Alanine [periplasm]. L-alanine transport via diffusion (extracellular to periplasm), encoded by phoE or ompF or ompN or ompC.
- Allantoin [extracellular space] ⇌ Allantoin [periplasm]. Allantoin transport via diffusion (extracellular to periplasm), encoded by phoE or ompF or ompN or ompC.
- D-Allose [extracellular space] ⇌ D-Allose [periplasm]. Allose transport via diffusion (extracellular to periplasm), encoded by phoE or ompF or ompN or ompC.
- L-Ascorbate [extracellular space] ⇌ L-Ascorbate [periplasm]. L-ascorbate transport via diffusion (extracellular to periplasm), encoded by phoE or ompF or ompN or ompC.
- L-Asparagine [extracellular space] ⇌ L-Asparagine [periplasm]. L-asparagine transport via diffusion (extracellular to periplasm), encoded by phoE or ompF or ompN or ompC.
- Arsenite [extracellular space] ⇌ Arsenite [periplasm]. Arsenite transport via diffusion (extracellular to periplasm), encoded by phoE or ompF or ompN or ompC.
- AMP C10H12N5O7P [extracellular space] ⇌ AMP C10H12N5O7P [periplasm]. AMP transport via diffusion (extracellular to periplasm), encoded by phoE or ompF or ompN or ompC.
- N-Acetyl-D-glucosamine(anhydrous)N-Acetylmuramic acid [extracellular space] ⇌ N-Acetyl-D-glucosamine(anhydrous)N-Acetylmuramic acid [periplasm]. GlcNAc-anhMurNAc transport via diffusion (extracellular to periplasm), encoded by phoE or ompF or ompN or ompC.
- L-Aspartate [extracellular space] ⇌ L-Aspartate [periplasm]. L-aspartate transport via diffusion (extracellular to periplasm), encoded by phoE or ompF or ompN or ompC.
- Cadmium [extracellular space] ⇌ Cadmium [periplasm]. Cadmium (Cd+2) transport via diffusion (extracellular to periplasm), encoded by phoE or ompF or ompN or ompC.
- Beta-Alanine [extracellular space] ⇌ Beta-Alanine [periplasm]. Beta-alanine transport via diffusion (extracellular to periplasm), encoded by phoE or ompF or ompN or ompC.
- Biotin [extracellular space] ⇌ Biotin [periplasm]. Biotin transport via diffusion (extracellular to periplasm), encoded by phoE or ompF or ompN or ompC.
- Butanesulfonate [extracellular space] ⇌ Butanesulfonate [periplasm]. Butanesulfonate transport via diffusion (extracellular to periplasm), encoded by phoE or ompF or ompN or ompC.
- Cys Gly C5H10N2O3S [extracellular space] ⇌ Cys Gly C5H10N2O3S [periplasm]. L-Cysteinylglycine transport via diffusion (extracellular to periplasm), encoded by phoE or ompF or ompN or ompC.
- Choline C5H14NO [extracellular space] ⇌ Choline C5H14NO [periplasm]. Choline transport via diffusion (extracellular to periplasm), encoded by phoE or ompF or ompN or ompC.
- Butyrate (n-C4:0) [extracellular space] ⇌ Butyrate (n-C4:0) [periplasm]. Butyrate transport via diffusion (extracellular to periplasm), encoded by phoE or ompF or ompN or ompC.
- Calcium [extracellular space] ⇌ Calcium [periplasm]. Calcium (Ca+2) transport via diffusion (extracellular to periplasm) (EC 3.6.3.8), encoded by phoE or ompF or ompN or ompC.
- N,N'-diacetylchitobiose [extracellular space] ⇌ N,N'-diacetylchitobiose [periplasm]. Chitobiose transport via diffusion (extracellular to periplasm), encoded by phoE or ompF or ompN or ompC.
- Citrate [extracellular space] ⇌ Citrate [periplasm]. Citrate transport via diffusion (extracellular to periplasm), encoded by phoE or ompF or ompN or ompC.
- Chloride [extracellular space] ⇌ Chloride [periplasm]. Chloride (Cl-1) transport via diffusion (extracellular to periplasm), encoded by phoE or ompF or ompN or ompC.
- CMP C9H12N3O8P [extracellular space] ⇌ CMP C9H12N3O8P [periplasm]. CMP transport via diffusion (extracellular to periplasm), encoded by phoE or ompF or ompN or ompC.
- Chloramphenicol [extracellular space] ⇌ Chloramphenicol [periplasm]. Chloramphenicol transport via diffusion (extracellular to periplasm), encoded by phoE or ompF or ompN or ompC.
- CO2 [extracellular space] ⇌ CO2 [periplasm]. CO2 transport via diffusion (extracellular to periplasm), encoded by phoE or ompF or ompN or ompC.
- Co2+ [extracellular space] ⇌ Co2+ [periplasm]. Cobalt (Co+2) transport via diffusion (extracellular to periplasm), encoded by phoE or ompF or ompN or ompC.
- Hydrogen cyanide [extracellular space] ⇌ Hydrogen cyanide [periplasm]. Cyanide transport via diffusion (extracellular to periplasm), encoded by phoE or ompF or ompN or ompC.
- Cyanate [extracellular space] ⇌ Cyanate [periplasm]. Cyanate transport via diffusion (extracellular to periplasm), encoded by phoE or ompF or ompN or ompC.
- D-Cysteine [extracellular space] ⇌ D-Cysteine [periplasm]. D-cysteine transport via diffusion (extracellular to periplasm), encoded by phoE or ompF or ompN or ompC.
- L-Cysteine [extracellular space] ⇌ L-Cysteine [periplasm]. L-cysteine transport via diffusion (extracellular to periplasm), encoded by phoE or ompF or ompN or ompC.
- D-Carnitine [extracellular space] ⇌ D-Carnitine [periplasm]. D-carnitine transport via diffusion (extracellular to periplasm), encoded by phoE or ompF or ompN or ompC.
- L-Carnitine [extracellular space] ⇌ L-Carnitine [periplasm]. L-carnitine transport via diffusion (extracellular to periplasm), encoded by phoE or ompF or ompN or ompC.
- Cytidine [extracellular space] ⇌ Cytidine [periplasm]. Cytidine transport via diffusion (extracellular to periplasm), encoded by phoE or ompF or ompN or ompC.
- Cytosine [extracellular space] ⇌ Cytosine [periplasm]. Cytosine transport via diffusion (extracellular to periplasm), encoded by phoE or ompF or ompN or ompC.
- D-Lactate [extracellular space] ⇌ D-Lactate [periplasm]. D-lactate transport via diffusion (extracellular to periplasm), encoded by phoE or ompF or ompN or ompC.
- Copper [extracellular space] ⇌ Copper [periplasm]. Copper (Cu+2) transport via diffusion (extracellular to periplasm), encoded by phoE or ompF or ompN or ompC.
- Cu+ [extracellular space] ⇌ Cu+ [periplasm]. Copper (Cu+1) transport via diffusion (extracellular to periplasm), encoded by phoE or ompF or ompN or ompC.
- D-Alanine [extracellular space] ⇌ D-Alanine [periplasm]. D-Alanine transport via diffusion (extracellular to periplasm), encoded by phoE or ompF or ompN or ompC.
- DAMP C10H12N5O6P [extracellular space] ⇌ DAMP C10H12N5O6P [periplasm]. DAMP transport via diffusion (extracellular to periplasm), encoded by phoE or ompF or ompN or ompC.
- 2-Dehydro-3-deoxy-D-gluconate [extracellular space] ⇌ 2-Dehydro-3-deoxy-D-gluconate [periplasm]. 2-dehydro-3-deoxy-D-gluconate transport via diffusion (extracellular to periplasm), encoded by phoE or ompF or ompN or ompC.
- 1,5-Diaminopentane [extracellular space] ⇌ 1,5-Diaminopentane [periplasm]. 1,5-Diaminopentane transport via diffusion (extracellular to periplasm), encoded by phoE or ompF or ompN or ompC.
- DGMP C10H12N5O7P [extracellular space] ⇌ DGMP C10H12N5O7P [periplasm]. DGMP transport via diffusion (extracellular to periplasm), encoded by phoE or ompF or ompN or ompC.
- Deoxyguanosine [extracellular space] ⇌ Deoxyguanosine [periplasm]. Deoxyguanosine transport via diffusion (extracellular to periplasm), encoded by phoE or ompF or ompN or ompC.
- Arbutin C12H16O7 [extracellular space] → Arbutin C12H16O7 [periplasm]. Arbutin transport via diffusion (extracellular to periplasm), encoded by phoE or ompF or ompN or ompC.
- Decanoate (n-C10:0) [extracellular space] ⇌ Decanoate (n-C10:0) [periplasm]. Decanoate transport via diffusion (extracellular to periplasm), encoded by phoE or ompF or ompN or ompC.
- Dihydroxyacetone [extracellular space] ⇌ Dihydroxyacetone [periplasm]. Dihydroxyacetone transport via diffusion (extracellular to periplasm), encoded by phoE or ompF or ompN or ompC.
- DCMP C9H12N3O7P [extracellular space] ⇌ DCMP C9H12N3O7P [periplasm]. DCMP transport via diffusion (extracellular to periplasm), encoded by phoE or ompF or ompN or ompC.
- L-Arabinose [extracellular space] ⇌ L-Arabinose [periplasm]. L-arabinose transport via diffusion (extracellular to periplasm), encoded by phoE or ompF or ompN or ompC.
- Dopamine [extracellular space] ⇌ Dopamine [periplasm]. Dopamine transport via diffusion (extracellular to periplasm), encoded by phoE or ompF or ompN or ompC.
- Doxorubicin [extracellular space] ⇌ Doxorubicin [periplasm]. Doxorubicin transport via diffusion (extracellular to periplasm), encoded by phoE or ompF or ompN or ompC.
- D-Serine [extracellular space] ⇌ D-Serine [periplasm]. D-serine transport via diffusion (extracellular to periplasm), encoded by phoE or ompF or ompN or ompC.
- DIMP C10H12N4O7P [extracellular space] ⇌ DIMP C10H12N4O7P [periplasm]. DIMP transport via diffusion (extracellular to periplasm), encoded by phoE or ompF or ompN or ompC.
- Deoxyinosine [extracellular space] ⇌ Deoxyinosine [periplasm]. Deoxyinosine transport via diffusion (extracellular to periplasm), encoded by phoE or ompF or ompN or ompC.
- DTMP C10H13N2O8P [extracellular space] ⇌ DTMP C10H13N2O8P [periplasm]. DTMP transport via diffusion (extracellular to periplasm), encoded by phoE or ompF or ompN or ompC.
- DUMP C9H11N2O8P [extracellular space] ⇌ DUMP C9H11N2O8P [periplasm]. DUMP transport via diffusion (extracellular to periplasm), encoded by phoE or ompF or ompN or ompC.
- L-Arginine [extracellular space] ⇌ L-Arginine [periplasm]. L-arginine transport via diffusion (extracellular to periplasm), encoded by phoE or ompF or ompN or ompC.
- Dimethyl sulfoxide [extracellular space] ⇌ Dimethyl sulfoxide [periplasm]. Dimethyl sulfoxide transport via diffusion (extracellular to periplasm), encoded by phoE or ompF or ompN or ompC.
- Dimethyl sulfide [extracellular space] ⇌ Dimethyl sulfide [periplasm]. Dimethyl sulfide transport via diffusion (extracellular to periplasm), encoded by phoE or ompF or ompN or ompC.
- Ethanolamine [extracellular space] ⇌ Ethanolamine [periplasm]. Ethanolamine transport via diffusion (extracellular), encoded by phoE or ompF or ompN or ompC.
- Ethanesulfonate [extracellular space] ⇌ Ethanesulfonate [periplasm]. Ethanesulfonate transport via diffusion (extracellular to periplasm), encoded by phoE or ompF or ompN or ompC.
- Ethanol [extracellular space] ⇌ Ethanol [periplasm]. Ethanol transport via diffusion (extracellular to periplasm), encoded by phoE or ompF or ompN or ompC.
- D-Fructose 6-phosphate [extracellular space] ⇌ D-Fructose 6-phosphate [periplasm]. Fructose 6-phosphate transport via diffusion (extracellular to periplasm), encoded by phoE or ompF or ompN or ompC.
- Formate [extracellular space] ⇌ Formate [periplasm]. Formate transport via diffusion (extracellular to periplasm), encoded by phoE or ompF or ompN or ompC.
- Fructoselysine [extracellular space] ⇌ Fructoselysine [periplasm]. Fructoselysine transporter via diffusion (extracellular), encoded by phoE or ompF or ompN or ompC.
- D-Fructuronate [extracellular space] ⇌ D-Fructuronate [periplasm]. D-fructuronate transport via diffusion (extracellular), encoded by phoE or ompF or ompN or ompC.
- D-Fructose [extracellular space] ⇌ D-Fructose [periplasm]. D-fructose transport via diffusion (extracellular to periplasm), encoded by phoE or ompF or ompN or ompC.
- L-Fucose [extracellular space] ⇌ L-Fucose [periplasm]. L-fucose transport via diffusion (extracellular to periplasm), encoded by phoE or ompF or ompN or ompC.
- Fumarate [extracellular space] ⇌ Fumarate [periplasm]. Fumarate transport via diffusion (extracellular to periplasm), encoded by phoE or ompF or ompN or ompC.
- Fusidic acid [extracellular space] ⇌ Fusidic acid [periplasm]. Fusidic acid transport via diffusion (extracellular to periplasm), encoded by phoE or ompF or ompN or ompC.
- D-Glucose 1-phosphate [extracellular space] ⇌ D-Glucose 1-phosphate [periplasm]. D-glucose 1-phosphate transport via diffusion, encoded by phoE or ompF or ompN or ompC.
- Formaldehyde [extracellular space] ⇌ Formaldehyde [periplasm]. Formaldehyde transport via diffusion (extracellular to periplasm), encoded by phoE or ompF or ompN or ompC.
- Sn-Glycero-3-phosphocholine [extracellular space] ⇌ Sn-Glycero-3-phosphocholine [periplasm]. Glycero-3-phosphocholine transport via diffusion (extracellular to periplasm), encoded by phoE or ompF or ompN or ompC.
- Sn-Glycero-3-phosphoethanolamine [extracellular space] ⇌ Sn-Glycero-3-phosphoethanolamine [periplasm]. Glycero-3-phosphoethanolamine transport via diffusion (extracellular to periplasm), encoded by phoE or ompF or ompN or ompC.
- Glycerophosphoglycerol [extracellular space] ⇌ Glycerophosphoglycerol [periplasm]. Glycerophoglycerol transport via diffusion (extracellular to periplasm), encoded by phoE or ompF or ompN or ompC.
- Sn-Glycero-3-phospho-1-inositol [extracellular space] ⇌ Sn-Glycero-3-phospho-1-inositol [periplasm]. Glycero-3-phospho-1-inositol transport via diffusion (extracellular to periplasm), encoded by phoE or ompF or ompN or ompC.
- Glycerophosphoserine [extracellular space] ⇌ Glycerophosphoserine [periplasm]. Glycerophosphserine transport via diffusion (extracellular to periplasm), encoded by phoE or ompF or ompN or ompC.
- Fe2+ [extracellular space] ⇌ Fe2+ [periplasm]. Iron (II) transport via diffusion (extracellular to periplasm), encoded by phoE or ompF or ompN or ompC.
- D-Glucose 6-phosphate [extracellular space] ⇌ D-Glucose 6-phosphate [periplasm]. Glucose 6-phosphate transport via diffusion (extracellular to periplasm), encoded by phoE or ompF or ompN or ompC.
- Alpha-D-Galactose 1-phosphate [extracellular space] ⇌ Alpha-D-Galactose 1-phosphate [periplasm]. D-galactose 1-phosphate transport via diffusion (extracellular to periplasm), encoded by phoE or ompF or ompN or ompC.
- Beta D-Galactose [extracellular space] ⇌ Beta D-Galactose [periplasm]. Beta D-galactose transport via diffusion (extracellular to periplasm), encoded by phoE or ompF or ompN or ompC.
- D-Gluconate [extracellular space] ⇌ D-Gluconate [periplasm]. D-gluconate transport via diffusion (extracellular to periplasm), encoded by phoE or ompF or ompN or ompC.
- L-Galactonate [extracellular space] ⇌ L-Galactonate [periplasm]. L-galactonate transport via diffusion (extracellular to periplasm), encoded by phoE or ompF or ompN or ompC.
- D-Galactonate [extracellular space] ⇌ D-Galactonate [periplasm]. D-galactonate transport via diffusion (extracellular to periplasm), encoded by phoE or ompF or ompN or ompC.
- D-Galactarate [extracellular space] ⇌ D-Galactarate [periplasm]. D-galactarte transport via diffusion (extracellular to periplasm), encoded by phoE or ompF or ompN or ompC.
- D-Glucarate [extracellular space] ⇌ D-Glucarate [periplasm]. D-glucarate transport via diffusion (extracellular to periplasm), encoded by phoE or ompF or ompN or ompC.
- D-Glucuronate 1-phosphate [extracellular space] ⇌ D-Glucuronate 1-phosphate [periplasm]. D-glucuronate 1-phosphate transport via diffusion (extracellular to periplasm), encoded by phoE or ompF or ompN or ompC.
- Galactitol [extracellular space] ⇌ Galactitol [periplasm]. Galactitol transport via diffusion (extracellular to periplasm), encoded by phoE or ompF or ompN or ompC.
- D-Glucuronate [extracellular space] ⇌ D-Glucuronate [periplasm]. D-glucuronat transport via diffusion (extracellular to periplasm), encoded by phoE or ompF or ompN or ompC.
- D-Galacturonate [extracellular space] ⇌ D-Galacturonate [periplasm]. D-galacturonate transport via diffusion (extracellular to periplasm), encoded by phoE or ompF or ompN or ompC.
- D-Glucose [extracellular space] ⇌ D-Glucose [periplasm]. Glucose transport via diffusion (extracellular to periplasm), encoded by phoE or ompF or ompN or ompC.
- L-Glutamine [extracellular space] ⇌ L-Glutamine [periplasm]. L-glutamine transport via diffusion (extracellular to periplasm), encoded by phoE or ompF or ompN or ompC.
- D-Galactose [extracellular space] ⇌ D-Galactose [periplasm]. D-galactose transport via diffusion (extracellular to periplasm), encoded by phoE or ompF or ompN or ompC.
- D-Glucosamine 6-phosphate [extracellular space] ⇌ D-Glucosamine 6-phosphate [periplasm]. D-glucosamine 6-phosphate transport via diffusion (extracellular to periplasm), encoded by phoE or ompF or ompN or ompC.
- D-Glucosamine [extracellular space] ⇌ D-Glucosamine [periplasm]. D-glucosamine transport via diffusion (extracellular to periplasm), encoded by phoE or ompF or ompN or ompC.
- Gamma-butyrobetaine [extracellular space] ⇌ Gamma-butyrobetaine [periplasm]. Gamma-butyrobetaine transport via diffusion (extracellular to periplasm), encoded by phoE or ompF or ompN or ompC.
- L-Glutamate [extracellular space] ⇌ L-Glutamate [periplasm]. L-glutamate transport via diffusion (extracellular to periplasm), encoded by phoE or ompF or ompN or ompC.
- D-Glyceraldehyde [extracellular space] ⇌ D-Glyceraldehyde [periplasm]. Glyceraldehyde transport via diffusion (extracellular to periplasm), encoded by phoE or ompF or ompN or ompC.
- GDP C10H12N5O11P2 [extracellular space] ⇌ GDP C10H12N5O11P2 [periplasm]. GDP transport via diffusion (extracellular to periplasm), encoded by phoE or ompF or ompN or ompC.
- Iron (Fe3+) [extracellular space] ⇌ Iron (Fe3+) [periplasm]. Iron (III) transport via diffusion (extracellular to periplasm), encoded by phoE or ompF or ompN or ompC.
- Glycine betaine [extracellular space] ⇌ Glycine betaine [periplasm]. Glycine betaine transport via diffusion (extracellular to periplasm), encoded by phoE or ompF or ompN or ompC.